L_lactis_3A (DriesClose/Validation-PaRMMoSaHN): ethanol degradation IV
Organism: an organism or community that the file does not name
27 reactions and 1 gene.

1. 2,5-dioxopentanoate:NADP+ 5-oxidoreductase (rxn00196_c0), EC 1.2.1.3, 1.1.1.70
   H2O + NADP + 2,5-Dioxopentanoate ⇌ 2 H+ + 2-Oxoglutarate + NADPH  (cytosol)
   Genes: EABAIN_11850

2. Acetaldehyde:NAD+ oxidoreductase (rxn00506_c0), EC 1.2.1.3, 1.1.1.70
   H2O + NAD + Acetaldehyde → 2 H+ + NADH + Acetate  (cytosol)
   Genes: EABAIN_11850

3. Acetate:CoA ligase (AMP-forming) (rxn00175_c0), EC 6.2.1.1
   ATP + CoA + Acetate → PPi + H+ + AMP + Acetyl-CoA  (cytosol)

4. ATP:acetate adenylyltransferase (rxn00226_c0), EC 6.2.1.1
   ATP + Acetate → PPi + Acetyl adenylate  (cytosol)

5. acetyl adenylate:CoA acetyltransferase (rxn00176_c0), EC 6.2.1.1
   CoA + Acetyl adenylate → H+ + AMP + Acetyl-CoA  (cytosol)

6. 3-aminopropanal:NAD+ oxidoreductase (rxn00653_c0), EC 1.2.1.3, 1.1.1.70
   2 H+ + NADH + beta-Alanine ⇌ H2O + NAD + 3-Aminopropanal  (cytosol)
   Genes: EABAIN_11850

7. D-Glyceraldehyde:NAD+ oxidoreductase (rxn01286_c0), EC 1.2.1.3, 1.1.1.70
   H2O + NAD + D-Glyceraldehyde → 2 H+ + NADH + Glycerate  (cytosol)
   Genes: EABAIN_11850

8. 4-Aminobutyraldehyde:NAD+ oxidoreductase (rxn01459_c0), EC 1.2.1.3, 1.1.1.70
   H2O + NADP + 4-Aminobutanal → 2 H+ + NADPH + GABA  (cytosol)
   Genes: EABAIN_11850

9. 4-aminobutanal:NAD+ 1-oxidoreductase (rxn01851_c0), EC 1.2.1.3, 1.1.1.70
   H2O + NAD + 4-Aminobutanal → 2 H+ + NADH + GABA  (cytosol)
   Genes: EABAIN_11850

10. Indole-3-acetaldehyde:NAD+ oxidoreductase (rxn01937_c0), EC 1.2.1.3, 1.1.1.70
   H2O + NAD + Indoleacetaldehyde ⇌ 2 H+ + NADH + Indoleacetate  (cytosol)
   Genes: EABAIN_11850

11. 2-Propyn-1-al:NAD+ oxidoreductase (rxn02106_c0), EC 1.2.1.3, 1.1.1.70
   H2O + NAD + 2-Propyn-1-al ⇌ 2 H+ + NADH + Propynoate  (cytosol)
   Genes: EABAIN_11850

12. D-Glucuronolactone:NAD+ oxidoreductase (rxn02122_c0), EC 1.2.1.3, 1.1.1.70
   2 H2O + NAD + Glucurone → 3 H+ + NADH + D-Glucarate  (cytosol)
   Genes: EABAIN_11850

13. 4-Trimethylammoniobutanal:NAD+ 1-oxidoreductase (rxn02350_c0), EC 1.2.1.3, 1.1.1.70
   H2O + NAD + 4-Trimethylammoniobutanal ⇌ 2 H+ + NADH + gamma-butyrobetaine  (cytosol)
   Genes: EABAIN_11850

14. 3,4-Dihydroxyphenylacetaldehyde:NAD+ oxidoreductase (rxn02364_c0), EC 1.2.1.3, 1.1.1.70
   H2O + NAD + Protocatechuatealdehyde ⇌ 2 H+ + NADH + Homoprotocatechuate  (cytosol)
   Genes: EABAIN_11850

15. (S)-Methylmalonate semialdehyde:NAD+ oxidoreductase (rxn02729_c0), EC 1.2.1.3, 1.1.1.70
   H2O + NAD + 3-Oxo-2-methylpropanoate ⇌ 2 H+ + NADH + Methylmalonate  (cytosol)
   Genes: EABAIN_11850

16. Imidazole acetaldehyde:NAD+ oxidoreductase (rxn02853_c0), EC 1.2.1.3, 1.1.1.70
   H2O + NAD + Imidazole acetaldehyde ⇌ 2 H+ + NADH + 4-Imidazoleacetate  (cytosol)
   Genes: EABAIN_11850

17. 3alpha,7alpha-Dihydroxy-5beta-cholestan-26-al:NAD+ oxidoreductase (rxn03106_c0), EC 1.2.1.3, 1.1.1.70
   H2O + NAD + 3alpha,7alpha-Dihydroxy-5beta-cholestan-26-al ⇌ 2 H+ + NADH + 3alpha,7alpha-Dihydroxy-5beta-cholestanate  (cytosol)
   Genes: EABAIN_11850

18. 3,4-Dihydroxymandelaldehyde:NAD+ oxidoreductase (rxn03335_c0), EC 1.2.1.3, 1.1.1.70
   H2O + NAD + 3,4-Dihydroxymandelaldehyde ⇌ 2 H+ + NADH + Dihydroxymandelic acid  (cytosol)
   Genes: EABAIN_11850

19. 3-Methoxy-4-hydroxyphenylglycolaldehyde:NAD+ oxidoreductase (rxn03343_c0), EC 1.2.1.3, 1.1.1.70
   H2O + NAD + 3-Methoxy-4-hydroxyphenylglycolaldehyde ⇌ 2 H+ + NADH + Vanillylmandelic acid  (cytosol)
   Genes: EABAIN_11850

20. 5-Hydroxyindoleacetaldehyde:NAD+ oxidoreductase (rxn03354_c0), EC 1.2.1.3, 1.1.1.70
   H2O + NAD + 5-Hydroxyindoleacetaldehyde ⇌ 2 H+ + NADH + 5-Hydroxyindoleacetate  (cytosol)
   Genes: EABAIN_11850

21. N4-Acetylaminobutanal:NAD+ oxidoreductase (rxn03423_c0), EC 1.2.1.3, 1.1.1.70
   H2O + NAD + N4-Acetylaminobutanal ⇌ 2 H+ + NADH + 4-Acetamidobutanoate  (cytosol)
   Genes: EABAIN_11850

22. Chloroacetaldehyde:NAD+ oxidoreductase (rxn03598_c0), EC 1.2.1.3, 1.1.1.70
   H2O + NAD + 2-Chloroethanal ⇌ 2 H+ + NADH + Chloroacetic acid  (cytosol)
   Genes: EABAIN_11850

23. Aldehyde:NAD+ oxidoreductase (rxn04234_c0), EC 1.2.1.3, 1.1.1.70
   H2O + NAD + Perillaldehyde ⇌ 2 H+ + NADH + Perillic acid  (cytosol)
   Genes: EABAIN_11850

24. 1-octanal dehydrogenase (NAD+) (rxn09975_c0), EC 1.2.1.3, 1.1.1.70
   H2O + NAD + octanal ⇌ 2 H+ + NADH + octanoate  (cytosol)
   Genes: EABAIN_11850

25. fatty aldehyde dehydrogenase (rxn19124_c0), EC 1.2.1.3, 1.1.1.70
   H2O + NAD + 1-Octanal ⇌ 2 H+ + NADH + octanoate  (cytosol)
   Genes: EABAIN_11850

26. 3-Butyn-1-al:NAD+ oxidoreductase (rxn33160_c0), EC 1.2.1.3, 1.1.1.70
   H2O + NAD + 3-Butyn-1-al ⇌ 2 H+ + NADH + 3-Butynoate  (cytosol)
   Genes: EABAIN_11850

27. ALDEHYDE DEHYDROGENASE (rxn38862_c0), EC 1.2.1.3, 1.1.1.70
   H2O + NAD + 2-Oxopropanal → 2 H+ + Pyruvate + NADH  (cytosol)
   Genes: EABAIN_11850